STARCH AND SUCROSE METABOLISM in an organism or community that the file does not name
Subsystem of reduced_model_S41 (LewisLabUCSD/iCHO3K), a genome-scale metabolic model of an organism or community that the file does not name. It holds 6 reactions and 6 genes.

- 8 udpglucose + tyr-194 of apo-glycogenin protein (primer for glycogen synthesis) => 8 H+ + 8 udp c9h11n2o12p2 + primed glycogenin (glycogenin-8[1,4-glc]) in the cytosol. glycogenin self-glucosylation, encoded by (Gyg1 and Gys2) or (Gyg1 and Gys1).
- 3 udpglucose + primed glycogenin (glycogenin-8[1,4-glc]) => 3 H+ + 3 udp c9h11n2o12p2 + glycogen, structure 1 (glycogenin-11[1,4-glc]) in the cytosol. glycogen synthase (ggn -> glygn1), encoded by (Gyg1 and Gys2) or (Gyg1 and Gys1).
- glycogen, structure 1 (glycogenin-11[1,4-glc]) => glycogen, structure 2 (glycogenin-1,6-{7[1,4-glc], 4[1,4-glc]}) in the cytosol. 1,4-alpha-glucan branching enzyme (glygn1 -> glygn2), encoded by Gbe1.
- h2o + maltotriose c18h32o16 => d-glucose + maltose c12h22o11 in the lysosome. Maltodextrin glucosidase (maltotriose), lysosome (EC 3.2.1.20), encoded by Gaa.
- h2o + maltose c12h22o11 => 2 d-glucose in the lysosome. alpha-glucosidase, lysosomal (EC 3.2.1.20), encoded by Gaa.
- h2o + 2 NAD+ + udpglucose => 3 H+ + 2 NADH + udp-d-glucuronate in the cytosol. UDPglucose 6-dehydrogenase (EC 1.1.1.22), encoded by LOC100767827.

Genes: Gyg1, Gys2, Gys1, Gbe1, Gaa, LOC100767827